SRR9221948.asm1 (Gibbons-Lab/2021_microbiome_course_data): Transport, solvent extrusion
Organism: an organism or community that the file does not name
16 reactions and 8 genes.
The model file names no subsystems; reactions are grouped by the subsystem or pathway that their identifiers have in BiGG, VMH, KEGG or MetaCyc, so a group may be only a fragment of its pathway.

- Ampicillin [cytosol] + H+ [periplasm] → Ampicillin [extracellular space] + H+ [cytosol]. Ampicilin  transport out via proton antiport TtgABC system  cytoplasmexternal, encoded by k141_93_68 or (k141_106_82 and k141_41_6).
- Ampicillin [periplasm] + H+ [periplasm] → Ampicillin [extracellular space] + H+ [cytosol]. Ampicilin  transport out via proton antiport TtgABC system  periplasmexternal, encoded by k141_93_68 or (k141_106_82 and k141_41_6).
- Chloramphenicol [cytosol] + H+ [periplasm] → Chloramphenicol [extracellular space] + H+ [cytosol]. Chloramphenicol extrusion, encoded by k141_93_68 or (k141_106_82 and k141_41_6).
- ATP [cytosol] + Chloramphenicol [cytosol] + H2O [cytosol] → ADP [cytosol] + Chloramphenicol [extracellular space] + H+ [cytosol] + Phosphate [cytosol]. Chloramphenicol extrusion via ABC system, encoded by k141_164_15 and k141_48_52.
- Formaldehyde [cytosol] + H+ [periplasm] → Formaldehyde [extracellular space] + H+ [cytosol]. Formaldehyde extrusion pump, encoded by k141_170_105 and k141_170_106 and k141_170_107.
- H+ [periplasm] + Indole 3 acetate [cytosol] → H+ [cytosol] + Indole 3 acetate [periplasm]. Indole 3 acetic acid export  periplasm, no gene assigned.
- H+ [periplasm] + Indole [cytosol] → H+ [cytosol] + Indole [extracellular space]. Indole transport out via proton antiport  cytosolexternal, encoded by k141_93_68 or (k141_106_82 and k141_41_6).
- H+ [periplasm] + Indole [periplasm] → H+ [cytosol] + Indole [extracellular space]. Indole transport out via proton antiport  periplasmexternal, encoded by k141_93_68 or (k141_106_82 and k141_41_6).
- H+ [periplasm] + M-Xylene [cytosol] → H+ [cytosol] + M-Xylene [extracellular space]. M xylene  transport out via proton antiport  cytosolexternal, encoded by k141_93_68 or (k141_106_82 and k141_41_6).
- H+ [periplasm] + M-Xylene [periplasm] → H+ [cytosol] + M-Xylene [extracellular space]. M xylene transport out via proton antiport  periplasmexternal, encoded by k141_93_68 or (k141_106_82 and k141_41_6).
- ATP [cytosol] + H2O [cytosol] + Phenylethyl alcohol [cytosol] → ADP [cytosol] + H+ [cytosol] + Phenylethyl alcohol [extracellular space] + Phosphate [cytosol]. Phenylethanol extrusiont via ABC system, encoded by k141_164_15 and k141_48_52.
- H+ [periplasm] + P-methyltoluene [cytosol] → H+ [cytosol] + P-methyltoluene [extracellular space]. P xylene  transport out via proton antiport  cytosolexternal, encoded by k141_93_68 or (k141_106_82 and k141_41_6).
- H+ [periplasm] + P-methyltoluene [periplasm] → H+ [cytosol] + P-methyltoluene [extracellular space]. P xylene transport out via proton antiport  periplasmexternal, encoded by k141_93_68 or (k141_106_82 and k141_41_6).
- H+ [periplasm] + Toluene [cytosol] → H+ [cytosol] + Toluene [extracellular space]. Toluene  transport out via proton antiport  cytosolexternal, encoded by k141_93_68 or (k141_106_82 and k141_41_6).
- H+ [periplasm] + Toluene [periplasm] → H+ [cytosol] + Toluene [extracellular space]. Toluene transport out via proton antiport  periplasmexternal, encoded by k141_93_68 or (k141_106_82 and k141_41_6).
- H+ [periplasm] + Tetracycline [cytosol] → H+ [cytosol] + Tetracycline [extracellular space]. Tetracycline transport via TtgABC  system, encoded by k141_93_68 or (k141_106_82 and k141_41_6).

Genes: k141_93_68, k141_106_82, k141_41_6, k141_164_15, k141_48_52, k141_170_105, k141_170_106, k141_170_107